Path2Models BMID000000140575: Nitrogen metabolism
Organism: Cryptobacterium curtum (strain ATCC 700683 / DSM 15641 / 12-3)
13 reactions and 12 genes.
The model assigns no subsystems; reactions are grouped by the KEGG pathway of their KEGG reaction, so a group may be only a fragment of its pathway. Arrows are two-way because the pipeline did not curate directions.

reaction | equation | compartment | EC | gene rule | PMID
L-Glutamate:ammonia ligase (ADP-forming) | H(+) + L-glutamine zwitterion + ADP + phosphate <=> NH4(+) + ATP + L-glutamate | intracellular | 6.3.1.2 | Ccur_01740 or Ccur_08250 or MetaCyc_GH4Z_175_MONOMER or MetaCyc_GH4Z_827_MONOMER | -
L-Glutamate:NADP+ oxidoreductase (deaminating) | H2O + NADP(+) + L-glutamate <=> H(+) + NH4(+) + 2-oxoglutarate + NADPH | intracellular | 1.4.1.13, 1.4.1.2, 1.4.1.3, 1.4.1.4 | Ccur_07080 or Ccur_02010 or MetaCyc_GH4Z_22_MONOMER or MetaCyc_GH4Z_710_MONOMER | -
L-glutamate:NAD+ oxidoreductase (deaminating) | H2O + NAD(+) + L-glutamate <=> H(+) + NADH(2-) + NH4(+) + 2-oxoglutarate | intracellular | 1.4.1.2, 1.4.1.3, 1.4.1.4 | Ccur_07080 or Ccur_02010 | -
L-glutamate:NAD+ oxidoreductase (transaminating) | H(+) + NADH(2-) + 2-oxoglutarate + L-glutamine zwitterion <=> NAD(+) + 2 L-glutamate | intracellular | 1.4.1.14 | Ccur_02010 or Ccur_07080 or Ccur_11980 | -
L-Glutamate:NADP+ oxidoreductase (transaminating) | H(+) + 2-oxoglutarate + L-glutamine zwitterion + NADPH <=> NADP(+) + 2 L-glutamate | intracellular | 1.4.1.13 | Ccur_02010 or Ccur_07080 or Ccur_11980 or MetaCyc_GH4Z_22_MONOMER | -
Nitrite reductase (NAD(P)H) | 5 H(+) + nitrite + 3 NADPH <=> NH4(+) + 2 H2O + 3 NADP(+) | intracellular | 1.7.1.4 | Ccur_13420 | -
ammonia:ferricytochrome-c oxidoreductase | 6 H(+) + nitrite + 6 ferrocytochrome c <=> NH4(+) + 2 H2O + 6 ferricytochrome c | intracellular | 1.7.2.2 | Ccur_13420 | -
Carbon-dioxide:ammonia ligase (ADP-forming,carbamate-phosphorylating) | 3 H(+) + carbamoyl phosphate(2-) + 2 ADP + phosphate <=> CO(2) + NH4(+) + H2O + 2 ATP | intracellular | 6.3.4.16 | Ccur_06560 | -
carbonate hydro-lyase (carbon-dioxide-forming) | H(+) + bicarbonate <=> CO(2) + H2O | intracellular | 1.6.5.4, 4.2.1.1 | - | -
NIRBD-RXN.c | 5 H(+) + 3 NADH(2-) + nitrite <=> NH4(+) + 2 H2O + 3 NAD(+) | intracellular | 1.6.6.-, 1.7.1.4 | Ccur_13420 | -
ammonia:NAD+ oxidoreductase | 2 H(+) + NADH(2-) + hydroxylamine <=> NH4(+) + H2O + NAD(+) | intracellular | 1.7.1.10, 1.7.99.1 | MetaCyc_GH4Z_109_MONOMER | -
Ammonia:ferredoxin oxidoreductase | 7 H(+) + nitrite + 6 reduced ferredoxin <=> NH4(+) + 6 oxidized ferredoxin + 2 H2O | intracellular | 1.7.7.1 | Ccur_13420 | -
ATP:carbamate phosphotransferase | ATP + carbamate <=> carbamoyl phosphate(2-) + ADP | intracellular | 2.7.2.2, 6.3.4.16 | Ccur_06560 | -